One subsystem of Gut microbiome atlas model msp_1071, a genome-scale metabolic model of [Coprobacillus] sp. CAG:826 (metagenomic species pangenome msp_1071): 9 reactions.
The model file names no subsystems; reactions are grouped by the subsystem or pathway that their identifiers have in BiGG, VMH, KEGG or MetaCyc, so a group may be only a fragment of its pathway.

- NADH + H+ + Androstenedione → NAD + Testosterone in the cytosol. Testosterone:NAD+ oxidoreductase (EC 1.1.1.51, 1.1.1.63, 1.1.1.239), no gene assigned.
- NADH + H+ + Estrone → NAD + Estradiol in the cytosol. Estradiol-17beta:NAD+ 17-oxidoreductase (EC 1.1.1.51, 1.1.1.62), no gene assigned.
- NADPH + H+ + Estrone → NADP + Estradiol in the cytosol. Estradiol-17beta:NADP+ 17-oxidoreductase (EC 1.1.1.51, 1.1.1.62), no gene assigned.
- NADH + H+ + Cortisone → NAD + Cortisol in the cytosol. Cortisol:NAD+ 11-oxidoreductase (EC 1.1.1.146), no gene assigned.
- NADH + H+ + 11-Dehydrocorticosterone → NAD + Corticosterone in the cytosol. Corticosterone:NAD+ 11-oxidoreductase (EC 1.1.1.146), no gene assigned.
- NADH + H+ + 16alpha-Hydroxyestrone → NAD + Estriol in the cytosol. Estriol:NAD+ 17-oxidoreductase (EC 1.1.1.62), no gene assigned.
- NADP + Estriol ⇌ NADPH + H+ + 16alpha-Hydroxyestrone in the cytosol. Estriol:NADP+ 17-oxidoreductase (EC 1.1.1.62), no gene assigned.
- NADH + H+ + 4-Androsten-11beta-ol-3,17-dione → NAD + 11beta-Hydroxytestosterone in the cytosol. 11beta,17beta-dihydroxy-4-androsten-3-one:NAD+ 17-oxidoreductase (EC 1.1.1.62), no gene assigned.
- NADP + 11beta-Hydroxytestosterone ⇌ NADPH + H+ + 4-Androsten-11beta-ol-3,17-dione in the cytosol. 11beta,17beta-dihydroxy-4-androsten-3-one:NADP+ 17-oxidoreductase (EC 1.1.1.62), no gene assigned.

Subsystem: Steroid hormone biosynthesis